One subsystem of Roseburia_intestinalis_L1-82_fna_assembly_RAST_fbamodel_SEED_model (hzauzqy/Exogenous-Nutrients), a genome-scale metabolic model of Roseburia intestinalis: 7 reactions and 6 genes.
The model file names no subsystems; reactions are grouped by the subsystem or pathway that their identifiers have in BiGG, VMH, KEGG or MetaCyc, so a group may be only a fragment of its pathway.

- ATP + Ala-Ala + UDP-N-acetylmuramoyl-L-alanyl-gamma-D-glutamyl-L-lysine -> H+ + ADP + Phosphate + UDPMurAc(oyl-L-Ala-D-gamma-Glu-L-Lys-D-Ala-D-Ala) in the cytosol_0. UDP-N-acetylmuramoyl-L-alanyl-D-glutamyl-L-lysine:alanyl-D-alanine (EC 6.3.2.10), encoded by COBRAProtein672 [Roseburia_intestinalis_L1-82.fna_assembly.RAST.CDS.3517].
- Undecaprenylphosphate + UDPMurAc(oyl-L-Ala-D-gamma-Glu-L-Lys-D-Ala-D-Ala) <-> UMP + MurAc(oyl-L-Ala-D-gamma-Glu-L-Lys-D-Ala-D-Ala)-diphospho- undecaprenol in the cytosol_0. UDPMurAcoyl L Ala D gamma Glu L Lys D Ala D Ala undecaprenyl phosphate phospho N acetylmuramoyl pentapeptide transferase (EC 2.7.8.13), encoded by COBRAProtein300 [Roseburia_intestinalis_L1-82.fna_assembly.RAST.CDS.1752].
- Undecaprenylphosphate + UDP-N-acetylmuramoyl-L-alanyl-D-glutamyl-6-carboxy-L-lysyl-D-alanyl- D-alanine <-> Undecaprenyl-diphospho-N-acetylmuramoyl-L-alanyl-D-glutamyl-meso-2-6-diaminopimeloyl-D-alanyl-D-alanine + UMP in the cytosol_0. UDP N acetylmuramoyl L alanyl gamma D glutamyl meso 2 6 diaminopimeloyl D alanyl D alanine undecaprenyl phosphate phospho N acetylmuramoyl pentapeptide transferase (EC 2.7.8.13), encoded by COBRAProtein300 [Roseburia_intestinalis_L1-82.fna_assembly.RAST.CDS.1752].
- UDP-N-acetylglucosamine + Undecaprenyl-diphospho-N-acetylmuramoyl-L-alanyl-D-glutamyl-meso-2-6-diaminopimeloyl-D-alanyl-D-alanine <-> UDP + Undecaprenyl-diphospho-N-acetylmuramoyl--N-acetylglucosamine-L-ala-D-glu-meso-2-6-diaminopimeloyl-D-ala-D-ala in the cytosol_0. UDP N acetyl D glucosamine undecaprenyl diphospho N acetylmuramoyl L alanyl gamma D glutamyl meso 2 6 diaminopimeloyl D alanyl D alanine 4 beta N acetylglucosaminlytransferase (EC 2.4.1.227), encoded by COBRAProtein150 [Roseburia_intestinalis_L1-82.fna_assembly.RAST.CDS.4042].
- UDP-N-acetylglucosamine + MurAc(oyl-L-Ala-D-gamma-Glu-L-Lys-D-Ala-D-Ala)-diphospho- undecaprenol <-> UDP + Undecaprenyl-diphospho-N-acetylmuramoyl-(N-acetylglucosamine)-L-alanyl-gamma-D-glutamyl-L-lysyl-D-alanyl-D-alanine in the cytosol_0. UDP N acetyl D glucosamine N acetyl alpha D muramyloyl L Ala gamma D Glu L Lys D Ala D Ala diphosphoundecaprenol 4 beta N acetylglucosaminlytransferase (EC 2.4.1.227), encoded by COBRAProtein150 [Roseburia_intestinalis_L1-82.fna_assembly.RAST.CDS.4042].
- ATP + NH3 + Undecaprenyl-diphospho-N-acetylmuramoyl-(N-acetylglucosamine)-L-alanyl-gamma-D-glutamyl-L-lysyl-D-alanyl-D-alanine -> H+ + ADP + Phosphate + Undecaprenyl-diphospho-N-acetylmuramoyl-(N-acetylglucosamine)-L-alanyl-D-isoglutaminyl-L-lysyl-D-alanyl-D-alanine in the cytosol_0. Undecaprenyl diphospho N acetylmuramoyl N acetylglucosamine L alanyl gamma D glutamyl L lysyl D alanyl D alanine ammonia ligase ADP forming (EC 6.3.5.-), encoded by COBRAProtein357 [Roseburia_intestinalis_L1-82.fna_assembly.RAST.CDS.3077].
- H2O + Bactoprenyl diphosphate -> 2 H+ + Phosphate + Undecaprenylphosphate in the cytosol_0. Undecaprenyl-diphosphate phosphohydrolase (EC 3.6.1.27), encoded by COBRAProtein731 [Roseburia_intestinalis_L1-82.fna_assembly.RAST.CDS.2085] or COBRAProtein730 [Roseburia_intestinalis_L1-82.fna_assembly.RAST.CDS.2010].

Genes: COBRAProtein150, COBRAProtein300, COBRAProtein357, COBRAProtein672, COBRAProtein731, COBRAProtein730

Subsystem: Peptidoglycan biosynthesis